Purine synthesis in Escherichia coli EC4448
Subsystem of AGORA2 Escherichia coli EC4448, a genome-scale metabolic model of Escherichia coli EC4448, version 2.01. It holds 13 reactions and 13 genes.

1. adenylsuccinate lyase, EC 4.3.2.2
   N6-(1,2-Dicarboxyethyl)-AMP <-> AMP + Fumarate  (cytosol)
   Genes: (ECEC4448_RS08975 or WP_000423729.1) or (WP_000423729.1 or ECEC4448_RS08975)
   Rhea 16856; KEGG R01083; MetaNetX MNXR95493

2. adenylosuccinate lyase, EC 4.3.2.2
   (S)-2-[5-Amino-1-(5-phospho-D-ribosyl)imidazole-4-carboxamido]succinate <-> 5-Amino-1-(5-Phospho-D-ribosyl)imidazole-4-carboxamide + Fumarate  (cytosol)
   Genes: (ECEC4448_RS08975 or WP_000423729.1) or (WP_000423729.1 or ECEC4448_RS08975)
   MetaNetX MNXR95494

3. Phosphoribosylaminoimidazolecarboxamide Formyltransferase, EC 2.1.2.3
   10-Formyltetrahydrofolate + 5-Amino-1-(5-Phospho-D-ribosyl)imidazole-4-carboxamide <-> 5-Formamido-1-(5-phospho-D-ribosyl)imidazole-4-carboxamide + 5,6,7,8-Tetrahydrofolate  (cytosol)
   Genes: 1005534.3.4914_12.peg
   Rhea 22195; KEGG R04560; MetaNetX MNXR95639

4. IMP Cyclohydrolase, EC 2.1.2.3, 3.5.4.10
   H2O + IMP <-> 5-Formamido-1-(5-phospho-D-ribosyl)imidazole-4-carboxamide  (cytosol)
   Genes: 1005534.3.4914_12.peg
   Rhea 18448; KEGG R01127; MetaNetX MNXR100783

5. Glutamine Phosphoribosyldiphosphate Amidotransferase, EC 2.4.2.14
   L-glutamine + H2O + 5-Phospho-alpha-D-ribose 1-diphosphate -> L-glutamate + Diphosphate + 5-Phospho-beta-D-ribosylamine  (cytosol)
   Genes: 1005534.3.3064.peg
   Rhea 14908; KEGG R01072; MetaNetX MNXR100287

6. phosphoribosylglycinamide synthetase, EC 6.3.4.13
   ATP + Glycine + 5-Phospho-beta-D-ribosylamine -> ADP + N1-(5-Phospho-D-ribosyl)glycinamide + H+ + phosphate  (cytosol)
   Genes: 1005534.3.4913.peg
   MetaNetX MNXR69784

7. phosphoribosylglycinamide formyltransferase, irreversible, EC 2.1.2.2
   10-Formyltetrahydrofolate + N1-(5-Phospho-D-ribosyl)glycinamide -> N2-Formyl-N1-(5-phospho-D-ribosyl)glycinamide + H+ + 5,6,7,8-Tetrahydrofolate  (cytosol)
   Genes: 1005534.3.3306_3.peg
   MetaNetX MNXR2551

8. Phosphoribosylformylglycinamidine Synthase, EC 6.3.5.3
   ATP + N2-Formyl-N1-(5-phospho-D-ribosyl)glycinamide + L-glutamine + H2O -> ADP + 2-(Formamido)-N1-(5-phospho-D-ribosyl)acetamidine + L-glutamate + H+ + phosphate  (cytosol)
   Genes: 1005534.3.3372_5_6.peg or 1005534.3.3372_5_6.peg
   MetaNetX MNXR103165

9. phosphoribosylaminoimidazole synthase, EC 6.3.3.1
   ATP + 2-(Formamido)-N1-(5-phospho-D-ribosyl)acetamidine -> ADP + 5-amino-1-(5-phospho-D-ribosyl)imidazole + 2 H+ + phosphate  (cytosol)
   Genes: 1005534.3.3305_8.peg
   MetaNetX MNXR103157

10. Phosphoribosylaminoimidazole carboxylase, EC 4.1.1.21
   5-amino-1-(5-phospho-D-ribosyl)imidazole + ATP + Bicarbonate -> 5-amino-1-(5-phospho-D-ribosyl)imidazole-4-carboxylate + ADP + H+ + phosphate  (cytosol)
   Genes: 1005534.3.720_15.peg
   MetaNetX MNXR79878

11. phosphoribosylaminoimidazolesuccinocarboxamide synthase, EC 6.3.2.6
   5-amino-1-(5-phospho-D-ribosyl)imidazole-4-carboxylate + L-aspartate + ATP -> (S)-2-[5-Amino-1-(5-phospho-D-ribosyl)imidazole-4-carboxamido]succinate + ADP + H+ + phosphate  (cytosol)
   Genes: 1005534.3.3281_10.peg
   MetaNetX MNXR103158

12. GAR transformylase-T, EC 2.1.2.-
   ATP + Formate + N1-(5-Phospho-D-ribosyl)glycinamide -> ADP + N2-Formyl-N1-(5-phospho-D-ribosyl)glycinamide + H+ + phosphate  (cytosol)
   Genes: WP_000173471.1 or ECEC4448_RS13605
   MetaNetX MNXR2552

13. Insosine Kinase, EC 2.7.1.73
   ATP + Inosine -> ADP + H+ + IMP  (cytosol)
   Genes: ECEC4448_RS03540
   Rhea 21143; KEGG R01131; MetaNetX MNXR100845